One subsystem of 1496.6058.PATRIC.KEGGprot.bhi (csbl/cdifficile_diet_interactions), a genome-scale metabolic model of an organism or community that the file does not name: 5 reactions and 6 genes.
The model file names no subsystems; reactions are grouped by the subsystem or pathway that their identifiers have in BiGG, VMH, KEGG or MetaCyc, so a group may be only a fragment of its pathway.
Identifiers like hpaz:K756_11830 are KEGG genes, often of other species, which seem to stand in for this genome's matching genes.

- L-3-Cyanoalanine + L-Glutamate <=> gamma-Glutamyl-beta-cyanoalanine + H2O in the cytosol. (5-Glutamyl)-peptide:amino-acid 5-glutamyltransferase (EC 2.3.2.2), encoded by hpaz:K756_11830 or cdf:CD630_15340.
- H2O + (R)-Prunasin <=> Mandelonitrile + ALPHA-D-GLUCOSE in the cytosol. (R)-Prunasin beta-D-glucohydrolase (EC 3.2.1.118), encoded by now:GBF35_11770 or noa:BKM31_32915.
- (R)-Prunasin + ALPHA-D-GLUCOSE <=> (R)-Amygdalin + H2O in the cytosol. amygdalin beta-glucosidase (EC 3.2.1.117), encoded by now:GBF35_11770 or noa:BKM31_32915.
- alpha-Aminopropiononitrile + 2 H2O + H+ <=> NH3 + D-Alanine in the cytosol. alpha-Aminopropiononitrile aminohydrolase (EC 3.5.5.1), encoded by lrs:PX52LOC_04805 or cdf:CD630_28420.
- 4-Amino-4-cyanobutanoic acid + 2 H2O <=> NH3 + D-Glutamate in the cytosol. gamma-Amino-gamma-cyanobutanoate aminohydrolase (EC 3.5.5.1), encoded by lrs:PX52LOC_04805 or cdf:CD630_28420.

Genes: hpaz:K756_11830, cdf:CD630_15340, now:GBF35_11770, noa:BKM31_32915, lrs:PX52LOC_04805, cdf:CD630_28420

Subsystem: Cyanoamino acid metabolism